CoA synthesis in Bacteroides sp 9 1 42FAA
Subsystem of AGORA2 Bacteroides sp 9 1 42FAA, a genome-scale metabolic model of Bacteroides sp 9 1 42FAA, version 2.01. It holds 11 reactions and 10 genes.

1. acyl-carrier protein synthase, EC 2.7.8.7
   apoprotein + Coenzyme A → acyl carrier protein + proton + adenosine 3,5-bismonophosphate(4-)  (cytosol)

2. 3-methyl-2-oxobutanoate hydroxymethyltransferase, EC 2.1.2.11
   3-methyl-2-oxobutanoate + Water + 5,10-Methylenetetrahydrofolate → 2-Dehydropantoate + 5,6,7,8-Tetrahydrofolate  (cytosol)
   Genes: 457395.6.1463.peg

3. 2-dehydropantoate 2-reductase, EC 1.1.1.169
   2-Dehydropantoate + proton + Nicotinamide adenine dinucleotide phosphate - reduced → Nicotinamide adenine dinucleotide phosphate + (R)-Pantoate  (cytosol)
   Genes: 457395.6.3461.peg

4. pantothenate synthase, EC 6.3.2.1
   beta-alanine + ATP + (R)-Pantoate → AMP + proton + (R)-Pantothenate + Diphosphate  (cytosol)
   Genes: 457395.6.2129.peg

5. Pantothenate Kinase, EC 2.7.1.33
   ATP + (R)-Pantothenate → D-4-Phosphopantothenate + ADP + proton  (cytosol)
   Genes: 457395.6.1707_9.peg or 457395.6.4459_8.peg

6. Phosphopantothenate-Cysteine Ligase, EC 6.3.2.-, 6.3.2.5
   D-4-Phosphopantothenate + ATP + L-cysteine → N-((R)-4-Phosphopantothenoyl)-L-cysteine + AMP + proton + Diphosphate  (cytosol)
   Genes: 457395.6.peg.2135

7. Phosphopantothenoylcysteine Decarboxylase, EC 4.1.1.36
   N-((R)-4-Phosphopantothenoyl)-L-cysteine + proton → Carbon dioxide + Pantetheine 4-phosphate  (cytosol)
   Genes: 457395.6.2135.peg

8. Phosphopantetheine Adenylyltransferase (Ec 2.7.7.3)
   ATP + proton + Pantetheine 4-phosphate → Dephospho-CoA + Diphosphate  (cytosol)
   Genes: 457395.6.1368_16.peg or 457395.6.3426_15.peg

9. Dephospho Coenzyme A Kinase, EC 2.7.1.24
   ATP + Dephospho-CoA → ADP + Coenzyme A + proton  (cytosol)
   Genes: 457395.6.4477_12.peg

10. ATP:Pantothenate 4-Phosphotransferase, EC 2.7.1.33
   ATP + pantetheine ⇌ ADP + proton + Pantetheine 4-phosphate  (cytosol)
   Genes: 457395.6.1707_9.peg or 457395.6.4459_8.peg

11. (R)-4-Phosphopantothenate:L-Cysteine Ligase Ec:6.3.2.5
   D-4-Phosphopantothenate + CTP + L-cysteine → N-((R)-4-Phosphopantothenoyl)-L-cysteine + CMP + proton + Diphosphate  (cytosol)
   Genes: 457395.6.2135.peg